Aedes_orthofinder_Recon3D (natJimenez/eukaryo_methods): Inositol phosphate metabolism
Organism: Homo sapiens
38 reactions and 35 genes.
The model file names no subsystems; reactions are grouped by the subsystem or pathway that their identifiers have in BiGG, VMH, KEGG or MetaCyc, so a group may be only a fragment of its pathway.

- H2O + 5 Diphosphoinositol pentakisphosphate → H+ + Myo-Inositol hexakisphosphate + Phosphate in the cytosol. 5 diphosphoinositol 1 2 3 4 6 pentakisphosphate diphosphohydrolase (EC 3.6.1.52), encoded by (5573750) or (5573750) or (5573750).
- Phosphoethanolaminyl-trimannosyl-glucosaminyl-acylphosphatidylinositol (H6') + Phosphatidylethanolamine (homo sapiens) → 1,2-Diacylglycerol-Ld-Pe-Pool + (phosphoethanolaminyl-mannosyl),(phosphoethanolaminyl)-dimannosyl-glucosaminyl-acylphosphatidylinositol (H7') in the endoplasmic reticulum. HMR 8395, encoded by 5574509.
- (phosphoethanolaminyl-mannosyl),(phosphoethanolaminyl)-dimannosyl-glucosaminyl-acylphosphatidylinositol (H7') + Phosphatidylethanolamine (homo sapiens) → 1,2-Diacylglycerol-Ld-Pe-Pool + Glycophosphatidylinositol (GPI) anchor precursor (3-(phosphoethanolaminyl-mannosyl)-glucosaminyl-acylphosphatidylinositol) (H8) in the endoplasmic reticulum. HMR 8399, encoded by 5569975.
- Phosphoethanolaminyl-trimannosyl-glucosaminyl-acylphosphatidylinositol (H6') + Phosphatidylethanolamine (homo sapiens) → 1,2-Diacylglycerol-Ld-Pe-Pool + (phosphoethanolaminyl-dimannosyl),(phosphoethanolaminyl)-mannosyl-glucosaminyl-acylphosphatidylinositol (H7) in the endoplasmic reticulum. HMR 8397, encoded by 5569975.
- D-Glucose 6-phosphate → 1D-myo-Inositol 3-phosphate in the cytosol. 1D-myo-inositol-3-phosphate lyase (isomerizing) (EC 5.5.1.4), encoded by 5576220.
- H2O + 1D-myo-Inositol 3-phosphate → Myo-Inositol + Phosphate in the cytosol. 1D-myo-Inositol 3-phosphate phosphohydrolase (EC 3.1.3.25), encoded by 5575141.
- D-Glucose 6-phosphate → 1D-myo-Inositol 1-phosphate in the cytosol. Myo Inositol 1 phosphate synthase (EC 5.5.1.4), encoded by 5576220.
- H2O + Phosphatidylinositol-3,4,5-trisphosphate (Homo sapiens) → Phosphatidylinositol 4,5-bisphosphate (Homo sapiens) + Phosphate in the nucleus. Phosphatidylinositol-3,4,5-trisphosphate 3-phosphatase, nuclear, encoded by 23687644.
- H2O + 5 Diphosphoinositol pentakisphosphate → H+ + Myo-Inositol hexakisphosphate + Phosphate in the nucleus. 5-diphosphoinositol-1,2,3,4,6-pentakisphosphate diphosphohydrolase, nuclear (EC 3.6.1.52), encoded by (5573750) or (5573750) or (5573750).
- H2O + 1D myo Inositol 1 3 4 5 tetrakisphosphate → 1D-myo-Inositol 1,3,4-trisphosphate + Phosphate in the cytosol. D-myo-Inositol 1,3,4,5-tetrakisphosphate 5-phosphohydrolase, encoded by (5574778) or (5566875) or (5574778) or (5566875) or (5577228) or (5570350) or (5563948).
- H2O + 1D-myo-Inositol 1,3,4-trisphosphate → 1D-myo-Inositol 3,4-bisphosphate + Phosphate in the cytosol. D-myo-Inositol 1,3,4-trisphosphate 1-phosphohydrolase (EC 3.1.3.57), encoded by 110674709.
- ATP + 1D myo Inositol 1 4 5 trisphosphate → ADP + H+ + 1D myo Inositol 1 3 4 5 tetrakisphosphate in the cytosol. Inositol-1,4,5-trisphosphate 3-kinase, encoded by 5577433.
- H2O + 1D myo Inositol 1 3 4 5 tetrakisphosphate → 1D myo Inositol 1 4 5 trisphosphate + Phosphate in the cytosol. D-myo-Inositol 1,3,4,5-tetrakisphosphate 3-phosphohydrolase, encoded by 5574784.
- H2O + 1D myo Inositol 1 4 5 trisphosphate → 1D-myo-Inositol 1,4-bisphosphate + Phosphate in the cytosol. D-myo-Inositol-1,4,5-trisphosphate 5-phosphohydrolase, encoded by (5574778) or (5566875) or (5574778) or (5566875) or (5577228) or (5570350) or (5563948).
- H2O + 1D-myo-Inositol 1,4-bisphosphate → 1D-myo-Inositol 4-phosphate + Phosphate in the cytosol. D-myo-Inositol-1,4-bisphosphate 1-phosphohydrolase (EC 3.1.3.57), encoded by 110674709.
- H2O + 1D-myo-Inositol 4-phosphate → Myo-Inositol + Phosphate in the cytosol. 1D-myo-Inositol 4-phosphate phosphohydrolase (EC 3.1.3.25), encoded by 5575141.
- ATP + Phosphatidylinositol-3,4-bisphosphate (Homo sapiens) → ADP + H+ + Phosphatidylinositol-3,4,5-trisphosphate (Homo sapiens) in the cytosol. Phosphatidylinositol 3,4-bisphosphate 5-kinase, encoded by 5566784.
- H2O + Phosphatidylinositol-3,4,5-trisphosphate (Homo sapiens) → Phosphatidylinositol-3,4-bisphosphate (Homo sapiens) + Phosphate in the cytosol. Phosphatidylinositol-3,4,5-trisphosphate 5-phosphatase, encoded by (5577228) or (5566875) or (5570350) or (5574778) or (5566875) or (5574778) or (5563948).
- H2O + Phosphatidylinositol-3,4-bisphosphate (Homo sapiens) → 1-Phosphatidyl-1D-myo-inositol 4-phosphate (Homo sapiens) + Phosphate in the cytosol. Phosphatidylinositol-3, 4, 5-Trisphosphate 3-Phosphatase, encoded by 23687644.
- H2O + 1-Phosphatidyl-1D-myo-inositol 4-phosphate (Homo sapiens) → Diacylglycerol (homo sapiens) + H+ + 1D-myo-Inositol 1,4-bisphosphate in the cytosol. Phosphatidylinositol 4-phosphate phospholipase C, encoded by (5580249) or (5571895) or (5564766) or (5564766) or (5571895).
- ATP + 1-Phosphatidyl-1D-myo-inositol 4-phosphate (Homo sapiens) → ADP + H+ + Phosphatidylinositol-3,4-bisphosphate (Homo sapiens) in the cytosol. Phosphatidylinositol 4-phosphate 3-kinase, encoded by 5576326.
- H2O + Phosphatidylinositol-3,4,5-trisphosphate (Homo sapiens) → Phosphatidylinositol-3,5-bisphosphate (Homo sapiens) + Phosphate in the cytosol. Phosphatidylinositol-3, 4, 5-Trisphosphate 3-Phosphatase, encoded by 23687644.
- H2O + Phosphatidylinositol-3,5-bisphosphate (Homo sapiens) → 1-Phosphatidyl-1D-myo-inositol 3-phosphate (Homo sapiens) + Phosphate in the cytosol. HMR 6545, encoded by (5576998) or (5564632) or (5566375) or (5571074) or (5573802) or (5572872) or (5564796) or (5570951) or (5574483) or (5573395) or (5579202) or (5570951) or (5569471).
- ATP + 1-Phosphatidyl-1D-myo-inositol 3-phosphate (Homo sapiens) → ADP + H+ + Phosphatidylinositol-3,4-bisphosphate (Homo sapiens) in the cytosol. Phosphatidylinositol 3-phosphate 4-kinase, encoded by (5570029) or (5566784) or (5571764).
- ATP + 1-Phosphatidyl-1D-myo-inositol 3-phosphate (Homo sapiens) → ADP + H+ + Phosphatidylinositol-3,5-bisphosphate (Homo sapiens) in the cytosol. Phosphatidylinositol 3-phosphate 5-kinase, encoded by 5566784.
- H2O + Phosphatidylinositol-3,5-bisphosphate (Homo sapiens) ⇌ 1-Phosphatidyl-1D-myo-inositol 5-phosphate (Homo sapiens) + Phosphate in the cytosol. Phosphatidylinositol-3,5-bisphosphate 3-phosphatase, encoded by (5564303) or (5564303) or (5564303) or (5566375).
- H2O + 1-Phosphatidyl-1D-myo-inositol 5-phosphate (Homo sapiens) → Phosphatidylinositol (homo sapiens) + Phosphate in the cytosol. Phosphatidylinositol-3, 4, 5-Trisphosphate 3-Phosphatase, encoded by 23687644.
- H2O + Phosphatidylinositol (homo sapiens) → Diacylglycerol (homo sapiens) + H+ + 1D-myo-Inositol 1-phosphate in the cytosol. Phosphatidylinositol phospholipase C, encoded by (5564766) or (5580249) or (5571895) or (5564766) or (5571895).
- ATP + Phosphatidylinositol (homo sapiens) → ADP + H+ + 1-Phosphatidyl-1D-myo-inositol 3-phosphate (Homo sapiens) in the cytosol. Phosphatidylinositol 3-kinase, encoded by (5576326) or (23687538).
- ATP + Phosphatidylinositol (homo sapiens) → ADP + H+ + 1-Phosphatidyl-1D-myo-inositol 5-phosphate (Homo sapiens) in the cytosol. Phosphatidylinositol 5-kinase, encoded by 5566784.
- ATP + 1-Phosphatidyl-1D-myo-inositol 5-phosphate (Homo sapiens) → ADP + H+ + Phosphatidylinositol-3,5-bisphosphate (Homo sapiens) in the cytosol. Phosphatidylinositol-5-phosphate 3-kinase, encoded by (5576326) or (23687538).
- ATP + Phosphatidylinositol-3,5-bisphosphate (Homo sapiens) → ADP + H+ + Phosphatidylinositol-3,4,5-trisphosphate (Homo sapiens) in the cytosol. 1-Phosphatidylinositol-4-Phosphate 5-Kinase, encoded by 5566784.
- H2O + Phosphatidylinositol-3,4,5-trisphosphate (Homo sapiens) → Phosphatidylinositol 4,5-bisphosphate (Homo sapiens) + Phosphate in the cytosol. Phosphatidylinositol-3,4,5-trisphosphate 3-phosphatase, encoded by 23687644.
- H2O + Phosphatidylinositol 4,5-bisphosphate (Homo sapiens) → 1-Phosphatidyl-1D-myo-inositol 4-phosphate (Homo sapiens) + Phosphate in the cytosol. Phosphatidylinositol-4,5-bisphosphate 5-phosphatase, encoded by (5574778) or (5570350) or (5574778) or (5577228).
- H2O + Phosphatidylinositol 4,5-bisphosphate (Homo sapiens) → Diacylglycerol (homo sapiens) + H+ + 1D myo Inositol 1 4 5 trisphosphate in the cytosol. Phosphatidylinositol 4,5-bisphosphate phospholipase C, encoded by (5564766) or (5571895) or (5564766) or (5571895) or (5580249).
- ATP + 1-Phosphatidyl-1D-myo-inositol 5-phosphate (Homo sapiens) → ADP + H+ + Phosphatidylinositol 4,5-bisphosphate (Homo sapiens) in the cytosol. Phosphatidylinositol-5-phosphate 4-kinase, encoded by (5570029) or (5571764).
- H2O + 1-Phosphatidyl-1D-myo-inositol 5-phosphate (Homo sapiens) → Phosphatidylinositol (homo sapiens) + Phosphate in the golgi apparatus. Phosphatidylinositol-3, 4, 5-Trisphosphate 3-Phosphatase, encoded by 23687644.
- ATP + Phosphatidylinositol (homo sapiens) → ADP + H+ + 1-Phosphatidyl-1D-myo-inositol 5-phosphate (Homo sapiens) in the golgi apparatus. 1-Phosphatidylinositol-4-Phosphate 5-Kinase, encoded by 5566784.